One subsystem of Bacteroides sp. 20_3 (cgj-tang/MAMBO_MCMC_run), a genome-scale metabolic model of Bacteroides sp.: 5 reactions and 6 genes.
The model file names no subsystems; reactions are grouped by the subsystem or pathway that their identifiers have in BiGG, VMH, KEGG or MetaCyc, so a group may be only a fragment of its pathway.

1. phosphoserine transaminase, EC 2.6.1.52
   3-phosphonatooxypyruvate(3-) + L-glutamate(1-) => 2-Oxoglutarate + O-Phospho-L-serine  (cytosol)
   Genes: 469591.4.peg.3610 [g598]

2. phosphoserine phosphatase (L-serine), EC 3.1.3.3
   H2O + O-Phospho-L-serine => phosphate + L-serine  (cytosol)
   Genes: 469591.4.peg.2652 [g599]

3. glycine hydroxymethyltransferase, reversible, EC 2.1.2.1
   L-serine + 5,6,7,8-Tetrahydrofolate <=> Glycine + H2O + 5,10-Methylenetetrahydrofolate  (cytosol)
   Genes: 469591.4.peg.2486 [g330]

4. glycine C-acetyltransferase, EC 2.3.1.29
   Acetyl-CoA + Glycine <=> L-2-amino-3-oxobutanoic acid + CoA  (cytosol)
   Genes: 469591.4.peg.1819 [g355] or 469591.4.peg.2533 [g356]

5. L-threonine dehydrogenase, EC 1.1.1.103
   NAD+ + L-threonine => L-2-amino-3-oxobutanoic acid + H+ + NADH  (cytosol)
   Genes: 469591.4.peg.2534 [g677]

Subsystem: Glycine and Serine Metabolism